Ubiquinone and other terpenoid-quinone biosynthesis in Chlamydia trachomatis K/SotonK1
Subsystem of Path2Models BMID000000142382, a genome-scale metabolic model of Chlamydia trachomatis K/SotonK1. It holds 12 reactions and 4 genes.
The model assigns no subsystems; reactions are grouped by the KEGG pathway of their KEGG reaction, so a group may be only a fragment of its pathway. Arrows are two-way because the pipeline did not curate directions.

1. 4-hydroxy-3-polyprenylbenzoate carboxy-lyase (MNXR59754_i), EC 4.1.1.-
   H(+) + 4-Hydroxy-3-polyprenylbenzoate <=> CO(2) + 2-Polyprenylphenol  (intracellular)
   Genes: SOTONK1_00227

2. 3-octaprenyl-4-hydroxybenzoate carboxy-lyase (MNXR3978_i), EC 4.1.1.-
   H(+) + 4-hydroxy-3-octaprenylbenzoate <=> CO(2) + 2-octaprenylphenol  (intracellular)
   Genes: SOTONK1_00227 or MetaCyc_GJU4_231_MONOMER

3. R04987 (MNXR15867_i), EC 1.14.13.-
   3-(all-trans-octaprenyl)benzene-1,2-diol + H2O + NADP(+) <=> H(+) + 2-octaprenylphenol + dioxygen + NADPH  (intracellular)

4. R06859 (MNXR60302_i), EC 2.1.1.163
   H(+) + Phylloquinone + S-adenosyl-L-homocysteine <=> S-adenosyl-L-methionine + demethylphylloquinone  (intracellular)
   Genes: SOTONK1_00451

5. S-adenosyl-L-methione:demethylmenaquinone methyltransferase (MNXR59755_i), EC 2.1.1.163
   H(+) + S-adenosyl-L-homocysteine + Menaquinone <=> S-adenosyl-L-methionine + 2-Demethylmenaquinone  (intracellular)
   Genes: SOTONK1_00451

6. R08774 (MNXR60917_i), EC 2.1.1.201
   S-adenosyl-L-homocysteine + 2-Polyprenyl-3-methyl-6-methoxy-1,4-benzoquinone <=> S-adenosyl-L-methionine + 2-Polyprenyl-6-methoxy-1,4-benzoquinone  (intracellular)
   Genes: SOTONK1_00451

7. methyltransferase (MNXR56039_i), EC 2.1.1.163, 2.1.1.201
   H(+) + S-adenosyl-L-homocysteine + 2-Octaprenyl-3-methyl-6-methoxy-1,4-benzoquinone <=> S-adenosyl-L-methionine + 6-methoxy-2-octaprenyl-1,4-benzoquinone  (intracellular)
   Genes: SOTONK1_00451

8. S-adenosyl-L-methionine:3-(all-trans-octaprenyl)benzene-1,2-diol 2-O-methyltransferase (MNXR3953_i), EC 2.1.1.222, 2.1.1.64
   H(+) + 2-methoxy-6-(all-trans-octaprenyl)phenol + S-adenosyl-L-homocysteine <=> S-adenosyl-L-methionine + 3-(all-trans-octaprenyl)benzene-1,2-diol  (intracellular)

9. Polyisopentenylpyrolinate:4-hydroxybenzoate nonaprenyltransferase (MNXR59756_i), EC 2.5.1.-, 2.5.1.39
   H(+) + diphosphate(3-) + 4-Hydroxy-3-polyprenylbenzoate <=> 4-hydroxybenzoate + all-trans-Polyprenyl diphosphate  (intracellular)
   Genes: SOTONK1_00226

10. all-trans-octaprenyl-diphosphate:4-hydroxybenzoate 3-octaprenyltransferase (MNXR55621_i), EC 2.5.1.-, 2.5.1.39
   4-hydroxybenzoate + all-trans-Octaprenyl diphosphate <=> diphosphate(3-) + 4-hydroxy-3-octaprenylbenzoate  (intracellular)
   Genes: SOTONK1_00226

11. R05616 (MNXR59898_i), EC 2.5.1.-, 2.5.1.39
   all-trans-Hexaprenyl diphosphate + 4-hydroxybenzoate <=> diphosphate(3-) + 3-hexaprenyl-4-hydroxybenzoate  (intracellular)

12. solanesyl-diphosphate:4-hydroxybenzoate nonaprenyltransferase (MNXR58354_i), EC 2.5.1.39
   H(+) + diphosphate(3-) + nonaprenyl-4-hydroxybenzoate <=> 4-hydroxybenzoate + Solanesyl diphosphate  (intracellular)

Genes: SOTONK1_00227, MetaCyc_GJU4_231_MONOMER, SOTONK1_00226, SOTONK1_00451